One subsystem of TEST_PS_utrecht_gapfilled_RCH2-galactose (NJPBioInfoProjects/bf768_final_project_psimiae_database), a genome-scale metabolic model of an organism or community that the file does not name: 12 reactions and 10 genes.
The model file names no subsystems; reactions are grouped by the subsystem or pathway that their identifiers have in BiGG, VMH, KEGG or MetaCyc, so a group may be only a fragment of its pathway.

- H2O [cytosol] + ATP [cytosol] + L-Methionine [extracellular space] => ADP [cytosol] + Phosphate [cytosol] + L-Methionine [cytosol] + H+ [cytosol]. nonpolar-amino-acid-transporting ATPase (EC 3.6.3.22), encoded by (PS417_01005 and PS417_00350 and PS417_01070) or (PS417_00360 and PS417_25300 and PS417_08075).
- H2O [cytosol] + ATP [cytosol] + Spermidine [extracellular space] => ADP [cytosol] + Phosphate [cytosol] + H+ [cytosol] + Spermidine [cytosol]. spermidine transport via ABC system (EC 3.6.3.31), encoded by PS417_09340 and PS417_25760.
- H2O [cytosol] + ATP [cytosol] + D-Methionine [extracellular space] => ADP [cytosol] + Phosphate [cytosol] + H+ [cytosol] + D-Methionine [cytosol]. D-methionine transport via ABC system (EC 7.4.2.j), encoded by PS417_01005 and PS417_00350 and PS417_01070.
- L-Aspartate [extracellular space] + H+ [extracellular space] <=> L-Aspartate [cytosol] + H+ [cytosol]. Aspartate-H+ symport, encoded by PS417_14300.
- H2O [cytosol] + ATP [cytosol] + Putrescine [extracellular space] => ADP [cytosol] + Phosphate [cytosol] + H+ [cytosol] + Putrescine [cytosol]. putrescine transport via ABC system (EC 3.6.3.31), encoded by PS417_09340 and PS417_25760.
- H+ [extracellular space] + Cytosine [extracellular space] <=> H+ [cytosol] + Cytosine [cytosol]. cytosine transport in via proton symport, encoded by PS417_09810.
- L-Tyrosine [extracellular space] + H+ [extracellular space] <=> L-Tyrosine [cytosol] + H+ [cytosol]. TYRt6 (EC 2.A.3.1.-), no gene assigned.
- L-Threonine [extracellular space] + H+ [extracellular space] <=> L-Threonine [cytosol] + H+ [cytosol]. THRt2, no gene assigned.
- Cbl [extracellular space] + ATP [cytosol] + H2O [cytosol] <=> Cbl [cytosol] + H+ [cytosol] + ADP [cytosol] + Phosphate [cytosol]. Cob(1)alamin transport via ABC system (periplasm) (EC 3.6.3.33), no gene assigned.
- Phosphoenolpyruvate [cytosol] + Sucrose [extracellular space] => Pyruvate [cytosol] + 6-Phosphosucrose [cytosol]. sucrose transport via PEP:Pyr PTS, no gene assigned.
- ATP [cytosol] + H2O [cytosol] + Xylose [extracellular space] => H+ [cytosol] + Phosphate [cytosol] + Xylose [cytosol] + ADP [cytosol]. D-xylose transport via ABC system, no gene assigned.
- ATP [cytosol] + H2O [cytosol] + Galactose [extracellular space] => Galactose [cytosol] + H+ [cytosol] + Phosphate [cytosol] + ADP [cytosol]. D-galactose transport via ABC system, no gene assigned.

Subsystem: Transport, Inner Membrane